One subsystem of Oscillatoria-nigro-viridis (paromita98/RECONSTRUCTION-OF-GENOME-SCALE-METABOLIC-MODEL), a genome-scale metabolic model of an organism or community that the file does not name: 5 reactions and 3 genes.

reaction | equation | compartment | EC | gene rule | PMID
D-Glutamine amidohydrolase | H2O + D-Glutamine → NH3 + D-Glutamate | cytosol | 3.5.1.38, 3.5.1.2 | NC_019729_1_4303415_4302726 and NC_019729_1_5436707_5436087 | -
glutamine synthetase, putative | NH3 + ATP + Undecaprenyl-diphospho-N-acetylmuramoyl-(N-acetylglucosamine)-L-alanyl-D-glutamyl-L-lysyl-D-alanyl-D-alanine → Phosphate + H+ + ADP + Undecaprenyl-diphospho-N-acetylmuramoyl-(N-acetylglucosamine)-L-alanyl-D-glutaminyl-L-lysyl-D-alanyl-D-alanine | cytosol | 6.3.1.2 | NC_019729_1_6347854_6346442 | -
glutamine synthetase, putative | NH3 + ATP + Undecaprenyl-diphospho-N-acetylmuramoyl--N-acetylglucosamine-L-ala-D-glu-meso-2-6-diaminopimeloyl-D-ala-D-ala → Phosphate + H+ + ADP + Undecaprenyl-diphospho-N-acetylmuramoyl-(N-acetylglucosamine)-L-alanyl-D-glutaminyl-meso-2,6-diaminopimeloyl-D-alanyl-D-alanine | cytosol | 6.3.1.2 | NC_019729_1_6347854_6346442 | -
L-Glutamate:ammonia ligase (ADP-forming) | NH3 + ATP + L-Glutamate → Phosphate + H+ + ADP + L-Glutamine | cytosol | 6.3.1.2 | NC_019729_1_6347854_6346442 | -
L-Glutamine amidohydrolase | H2O + L-Glutamine → NH3 + L-Glutamate | cytosol | 3.5.1.38, 3.5.1.2 | NC_019729_1_4303415_4302726 and NC_019729_1_5436707_5436087 | -

Subsystem: ammonia assimilation cycle III